EMBL GEMs Enterococcus pallens ATCC BAA 351: Inorganic Ion Transport and Metabolism
Organism: Enterococcus pallens ATCC BAA 351
34 reactions and 13 genes.
The model file names no subsystems; reactions are grouped by the subsystem or pathway that their identifiers have in BiGG, VMH, KEGG or MetaCyc, so a group may be only a fragment of its pathway.

reaction | equation | compartment | EC | gene rule | PMID
CA2t3pp: Calcium (Ca+2) transport out via proton antiport (periplasm) | Calcium [cytosol] + H+ [periplasm] → H+ [cytosol] + Calcium [periplasm] | several | - | - | -
CLt3_2pp: Chloride transport out via proton antiport (2:1) (periplasm) | H+ [cytosol] + 2 Chloride [periplasm] → 2 Chloride [cytosol] + H+ [periplasm] | several | - | WP_010758825.1 | -
CU2tpp: Copper transport in via permease (no H+) | Cu2+ [periplasm] → Cu2+ [cytosol] | several | - | WP_010758735.1 | -
FDMO4: FMNH2-dependent monooxygenase (butanesulfonate) | Butanesulfonate + Reduced FMN + O2 → Butanal + FMN + H+ + H2O + Sulfite | cytosol | 1.14.14.5 | - | -
FEENTERabcpp: Fe-enterobactin transport via ABC system (periplasm) | ATP [cytosol] + H2O [cytosol] + Fe-enterobactin [periplasm] → ADP [cytosol] + Fe-enterobactin [cytosol] + H+ [cytosol] + Phosphate [cytosol] | several | 3.6.3.34 | - | -
FEENTERR2: Fe-enterobactin reduction (Fe(III)-unloading) | 2 Fe-enterobactin + Reduced FMN → 2 Enterochelin + 2 Fe2+ + FMN + 2 H+ | cytosol | - | - | -
FE2t3pp: Iron (Fe+2) transport out via proton antiport (periplasm) | Fe2+ [cytosol] + H+ [periplasm] → H+ [cytosol] + Fe2+ [periplasm] | several | - | WP_010757030.1 | -
FE2abcpp: Iron (II) transport via ABC system (periplasm) | ATP [cytosol] + H2O [cytosol] + Fe2+ [periplasm] → ADP [cytosol] + Fe2+ [cytosol] + H+ [cytosol] + Phosphate [cytosol] | several | - | WP_010757699.1 | -
FE2tpp: Iron (+2) transport in via permease (no H+) | Fe2+ [periplasm] → Fe2+ [cytosol] | several | - | WP_010758735.1 | -
FEROpp: Ferroxidase | 4 Fe2+ + 4 H+ + O2 → 4 Fe3+ + 2 H2O | periplasm | 1.16.3.1 | - | -
FEENTERtex: Enterochelin transport (secretion periplasm) | Enterochelin [periplasm] + H+ [periplasm] → H+ [cytosol] + Enterochelin [extracellular space] | several | - | - | -
MG2t3_2pp: Magnesium (Mg+2) transport in/out via proton antiport (periplasm) | 2 H+ [cytosol] + Magnesium [periplasm] ⇌ Magnesium [cytosol] + 2 H+ [periplasm] | several | - | - | -
MG2uabcpp: Magnesium (Mg+2) ABC transporter (ubtake, periplasm) | ATP [cytosol] + H2O [cytosol] + Magnesium [periplasm] → ADP [cytosol] + H+ [cytosol] + Magnesium [cytosol] + Phosphate [cytosol] | several | 3.6.3.2 | WP_010755760.1 or WP_010757612.1 or WP_010757614.1 | -
NAt3pp: Sodium transport out via proton antiport (cytoplasm to periplasm) | Sodium [cytosol] + H+ [periplasm] → H+ [cytosol] + Sodium [periplasm] | several | - | WP_010759747.1 | -
NH4tpp: Ammonia reversible transport (periplasm) | Ammonium [periplasm] ⇌ Ammonium [cytosol] | several | - | none (spontaneous) | -
NO2t2rpp: Nitrite transport in via proton symport, reversible (periplasm) | H+ [periplasm] + Nitrite [periplasm] ⇌ H+ [cytosol] + Nitrite [cytosol] | several | - | - | -
O2tpp: O2 transport via diffusion (periplasm) | O2 [periplasm] ⇌ O2 [cytosol] | several | - | none (spontaneous) | -
SALCHS4FEabcpp: Salmochelin S4 Fe III transport via ABC system periplasm | ATP [cytosol] + H2O [cytosol] + Salmochelin-S4-Fe-III [periplasm] → ADP [cytosol] + H+ [cytosol] + Phosphate [cytosol] + Salmochelin-S4-Fe-III [cytosol] | several | - | - | -
SALCHS4FER2: Salmochelin S4 Fe III reduction Fe III unloading | Reduced FMN + 2 Salmochelin-S4-Fe-III → 2 Fe2+ + FMN + 2 H+ + 2 Salmochelin-S4 | cytosol | - | - | -
SALCHS4tex: Salmochelin S4 transport secretion periplasm | H+ [periplasm] + Salmochelin-S4 [periplasm] → H+ [cytosol] + Salmochelin-S4 [extracellular space] | several | - | - | -
CD2t3pp: Cadmium (Cd+2) transport out via proton antiport (periplasm) | Cadmium [cytosol] + H+ [periplasm] → H+ [cytosol] + Cadmium [periplasm] | several | - | WP_010757030.1 | -
CD2tpp: Cadmium (+2) transport in via permease (no H+) | Cadmium [periplasm] → Cadmium [cytosol] | several | - | WP_010758735.1 | -
COBALT2t3pp: Cobalt (Co+2) transport out via proton antiport (periplasm) | Co2+ [cytosol] + H+ [periplasm] → H+ [cytosol] + Co2+ [periplasm] | several | - | WP_010757030.1 | -
COBALT2tpp: Cobalt transport in via permease (no H+) | Co2+ [periplasm] → Co2+ [cytosol] | several | - | WP_010758735.1 | -
Kabcpp: Potassium ABC transporter (periplasm) | ATP [cytosol] + H2O [cytosol] + Potassium [periplasm] → ADP [cytosol] + H+ [cytosol] + Potassium [cytosol] + Phosphate [cytosol] | several | 3.6.3.12 | WP_010757467.1 and WP_010757468.1 and WP_010757469.1 | -
Kt3pp: Potassium transport out via proton antiport (periplasm) | Potassium [cytosol] + H+ [periplasm] → H+ [cytosol] + Potassium [periplasm] | several | - | WP_010759747.1 | -
Kt2pp: Potassium transport in via proton symport (periplasm) | H+ [periplasm] + Potassium [periplasm] → H+ [cytosol] + Potassium [cytosol] | several | - | WP_010756406.1 | -
MN2t3pp: Manganese (Mn+2) transport out via proton antiport (periplasm) | Mn2+ [cytosol] + H+ [periplasm] → H+ [cytosol] + Mn2+ [periplasm] | several | - | WP_010757030.1 | -
MN2tpp: Manganese transport in via permease (no H+) | Mn2+ [periplasm] → Mn2+ [cytosol] | several | - | WP_010758735.1 | -
NI2t3pp: Nickle (Ni+2) transport out via proton antiport (periplasm) | Nickel [cytosol] + H+ [periplasm] → H+ [cytosol] + Nickel [periplasm] | several | - | WP_010757030.1 | -
NI2uabcpp: Nickel transport via ABC system (uptake, periplasm) | ATP [cytosol] + H2O [cytosol] + Nickel [periplasm] → ADP [cytosol] + H+ [cytosol] + Nickel [cytosol] + Phosphate [cytosol] | several | 3.6.3.24 | WP_010757612.1 | -
ZN2abcpp: Zinc (Zn+2) ABC transporter, efflux (periplasm) | ATP [cytosol] + H2O [cytosol] + Zinc [cytosol] → ADP [cytosol] + H+ [cytosol] + Phosphate [cytosol] + Zinc [periplasm] | several | 3.6.3.5 | WP_034692379.1 | -
ZN2tpp: Zinc transport in via permease (no H+) | Zinc [periplasm] → Zinc [cytosol] | several | - | WP_010758735.1 | -
ZN2t3pp: Zinc (Zn+2) transport out via proton antiport (periplasm) | Zinc [cytosol] + H+ [periplasm] → H+ [cytosol] + Zinc [periplasm] | several | - | WP_010757030.1 | -